# Glycolysis / Gluconeogenesis - Lactococcus lactis subsp. cremoris A76
KEGG pathway llr00010
Organism: Lactococcus lactis subsp. cremoris A76 (Prokaryotes > Bacteria > Bacilli > Lactococcus)
Projected from a reference pathway through KEGG orthologs, so not all of it need apply to this organism.
Class: Metabolism > Carbohydrate metabolism

[Glycolysis (Embden-Meyerhof pathway), glucose => pyruvate (module M00001, complete in this genome)]
Step 1: alpha-D-Glucose => alpha-D-Glucose 6-phosphate. ATP + alpha-D-Glucose <=> ADP + alpha-D-Glucose 6-phosphate (R01786, EC 2.7.1.2). Catalysed by glucokinase: llh_11680.
Step 2: alpha-D-Glucose 6-phosphate <=> D-Fructose 6-phosphate (R13199, EC 5.3.1.9). Catalysed by glucose-6-phosphate isomerase: llh_12570.
Step 3: D-Fructose 6-phosphate => D-Fructose 1,6-bisphosphate. ATP + D-Fructose 6-phosphate <=> ADP + D-Fructose 1,6-bisphosphate (R00756, EC 2.7.1.11). Catalysed by 6-phosphofructokinase 1: llh_7320.
Step 4: D-Fructose 1,6-bisphosphate <=> Glycerone phosphate + D-Glyceraldehyde 3-phosphate (R01068, EC 4.1.2.13). Catalysed by fructose-bisphosphate aldolase, class II: llh_10990.
Step 5: Glycerone phosphate <=> D-Glyceraldehyde 3-phosphate. D-Glyceraldehyde 3-phosphate <=> Glycerone phosphate (R01015, EC 5.3.1.1). Catalysed by triosephosphate isomerase (TIM): llh_6260.
Step 6: D-Glyceraldehyde 3-phosphate <=> 3-Phospho-D-glyceroyl phosphate. D-Glyceraldehyde 3-phosphate + Orthophosphate + NAD+ <=> 3-Phospho-D-glyceroyl phosphate + NADH + H+ (R01061, EC 1.2.1.12). Catalysed by glyceraldehyde 3-phosphate dehydrogenase (phosphorylating): llh_10220, llh_13075.
Step 7: 3-Phospho-D-glyceroyl phosphate <=> 3-Phospho-D-glycerate. ATP + 3-Phospho-D-glycerate <=> ADP + 3-Phospho-D-glyceroyl phosphate (R01512, EC 2.7.2.3). Catalysed by phosphoglycerate kinase: llh_1455.
Step 8: 3-Phospho-D-glycerate <=> 2-Phospho-D-glycerate. 2-Phospho-D-glycerate <=> 3-Phospho-D-glycerate (R01518, EC 5.4.2.11). Catalysed by 2,3-bisphosphoglycerate-dependent phosphoglycerate mutase: llh_1975, llh_3905.
Step 9: 2-Phospho-D-glycerate <=> Phosphoenolpyruvate. 2-Phospho-D-glycerate <=> Phosphoenolpyruvate + H2O (R00658, EC 4.2.1.11). Catalysed by enolase 1/2/3: llh_9770.
Step 10: Phosphoenolpyruvate => Pyruvate. ATP + Pyruvate <=> ADP + Phosphoenolpyruvate (R00200, EC 2.7.1.40). Catalysed by pyruvate kinase: llh_7315.

[Pyruvate oxidation, pyruvate => acetyl-CoA (module M00307, complete in this genome)]
Step 1: Pyruvate + Thiamin diphosphate => 2-(alpha-Hydroxyethyl)thiamine diphosphate. Pyruvate + Thiamin diphosphate <=> 2-(alpha-Hydroxyethyl)thiamine diphosphate + CO2 (R00014, EC 1.2.4.1). Catalysed by pyruvate dehydrogenase E1 component subunit alpha: llh_0210; pyruvate dehydrogenase E1 component subunit beta: llh_0205.
Step 2: 2-(alpha-Hydroxyethyl)thiamine diphosphate + Enzyme N6-(lipoyl)lysine <=> [Dihydrolipoyllysine-residue acetyltransferase] S-acetyldihydrolipoyllysine + Thiamin diphosphate (R03270, EC 1.2.4.1). Catalysed by pyruvate dehydrogenase E1 component subunit alpha: llh_0210; pyruvate dehydrogenase E1 component subunit beta: llh_0205.
Step 3: [Dihydrolipoyllysine-residue acetyltransferase] S-acetyldihydrolipoyllysine <=> Acetyl-CoA + Enzyme N6-(dihydrolipoyl)lysine. Acetyl-CoA + Enzyme N6-(dihydrolipoyl)lysine <=> CoA + [Dihydrolipoyllysine-residue acetyltransferase] S-acetyldihydrolipoyllysine (R02569, EC 2.3.1.12). Catalysed by pyruvate dehydrogenase E2 component (dihydrolipoyllysine-residue acetyltransferase): llh_0200.
  Alternative to steps 1-3: Pyruvate => Acetyl-CoA. Pyruvate + CoA + NAD+ <=> Acetyl-CoA + CO2 + NADH + H+ (R00209, EC 1.2.1.104). Catalysed by pyruvate dehydrogenase E1 component subunit alpha: llh_0210; pyruvate dehydrogenase E1 component subunit beta: llh_0205; dihydrolipoyl dehydrogenase: llh_0195; pyruvate dehydrogenase E2 component (dihydrolipoyllysine-residue acetyltransferase): llh_0200. Alternatively: 2 Reduced ferredoxin + Acetyl-CoA + CO2 + 2 H+ <=> 2 Oxidized ferredoxin + Pyruvate + CoA (R01196, EC 1.2.7.1). Catalysed by pyruvate-ferredoxin/flavodoxin oxidoreductase: llh_2480. Alternatively: Pyruvate + CoA + Oxidized flavodoxin <=> Acetyl-CoA + CO2 + Reduced flavodoxin (R10866, EC 1.2.8.1). Catalysed by pyruvate-ferredoxin/flavodoxin oxidoreductase: llh_2480.
Step 4: Enzyme N6-(dihydrolipoyl)lysine <=> Enzyme N6-(lipoyl)lysine. Enzyme N6-(dihydrolipoyl)lysine + NAD+ <=> Enzyme N6-(lipoyl)lysine + NADH + H+ (R07618, EC 1.8.1.4). Catalysed by dihydrolipoyl dehydrogenase: llh_0195.

[Further reactions]
  D-Fructose 1,6-bisphosphate => D-Fructose 6-phosphate. D-Fructose 1,6-bisphosphate + H2O <=> D-Fructose 6-phosphate + Orthophosphate (R00762, EC 3.1.3.11). Catalysed by fructose-1,6-bisphosphatase III: llh_1515.
  alpha-D-Glucose <=> beta-D-Glucose (R01602, EC 5.1.3.3). Catalysed by aldose 1-epimerase: llh_11350, llh_5075.
  beta-D-Glucose => beta-D-Glucose 6-phosphate. ATP + beta-D-Glucose <=> ADP + beta-D-Glucose 6-phosphate (R01600, EC 2.7.1.2). Catalysed by glucokinase: llh_11680.
  alpha-D-Glucose 6-phosphate <=> beta-D-Glucose 6-phosphate (R02739, EC 5.3.1.9). Catalysed by glucose-6-phosphate isomerase: llh_12570.
  alpha-D-Glucose 6-phosphate <=> beta-D-Fructose 6-phosphate (R02740, EC 5.3.1.9). Catalysed by glucose-6-phosphate isomerase: llh_12570.
  (S)-Lactate <=> Pyruvate. (S)-Lactate + NAD+ <=> Pyruvate + NADH + H+ (R00703, EC 1.1.1.27). Catalysed by L-lactate dehydrogenase: llh_10480, llh_2195, llh_6230, llh_7310.
  Ethanol <=> Acetaldehyde. Ethanol + NAD+ <=> Acetaldehyde + NADH + H+ (R00754, EC 1.1.1.1). Catalysed by acetaldehyde dehydrogenase / alcohol dehydrogenase: llh_12485; alcohol dehydrogenase, propanol-preferring: llh_3100.
  D-Glucose 1-phosphate => alpha-D-Glucose. D-Glucose 1-phosphate + H2O <=> alpha-D-Glucose + Orthophosphate (R00947, EC 3.1.3.10). Catalysed by glucose-1-phosphatase: llh_0700.
  D-Glucose => alpha-D-Glucose 6-phosphate. Protein N(pi)-phospho-L-histidine + D-Glucose <=> Protein histidine + alpha-D-Glucose 6-phosphate (R02738, EC 2.7.1.199). Catalysed by sugar PTS system EIIA component: llh_2510.
  Salicin => Salicin 6-phosphate. Protein N(pi)-phospho-L-histidine + Salicin <=> Protein histidine + Salicin 6-phosphate (R04394, EC 2.7.1.-). Catalysed by sugar PTS system EIIA component: llh_2510.
  Salicin 6-phosphate => beta-D-Glucose 6-phosphate. Salicin 6-phosphate + H2O <=> Salicyl alcohol + beta-D-Glucose 6-phosphate (R05134, EC 3.2.1.86). Catalysed by 6-phospho-beta-glucosidase: llh_1115, llh_2455, llh_4080, llh_4830, llh_5265, llh_5530, llh_7400, llh_8670.
  Arbutin => Arbutin 6-phosphate. Protein N(pi)-phospho-L-histidine + Arbutin <=> Protein histidine + Arbutin 6-phosphate (R05132, EC 2.7.1.-). Catalysed by sugar PTS system EIIA component: llh_2510.
  Arbutin 6-phosphate => beta-D-Glucose 6-phosphate. Arbutin 6-phosphate + H2O <=> Hydroquinone + beta-D-Glucose 6-phosphate (R05133, EC 3.2.1.86). Catalysed by 6-phospho-beta-glucosidase: llh_1115, llh_2455, llh_4080, llh_4830, llh_5265, llh_5530, llh_7400, llh_8670.

[Modules complete in this genome]
  Glycolysis, core module involving three-carbon compounds (M00002)
  Glycolysis (Embden-Meyerhof pathway), glucose => pyruvate (M00001)
  Pyruvate oxidation, pyruvate => acetyl-CoA (M00307)
